One subsystem of Roseibacterium-elongatum (paromita98/RECONSTRUCTION-OF-GENOME-SCALE-METABOLIC-MODEL), a genome-scale metabolic model of Roseicyclus elongatus: 4 reactions and 4 genes.

1. L-methionine methanethiol-lyase (deaminating;2-oxobutanoate-forming), EC 4.4.1.11
   H2O + L-Methionine => NH3 + MTTL + 2-Oxobutyrate  (cytosol)
   Genes: NZ_CP004372_1_2791937_2793049 or NZ_CP004372_1_3194939_3193785 or NZ_CP004372_1_3250881_3252128

2. Selenomethionine methanethiol-lyase (deaminating), EC 4.4.1.1, 4.2.1.15
   H2O + Selenomethionine <=> NH3 + 2-Oxobutyrate + Methaneselenol  (cytosol)
   Genes: NZ_CP004372_1_2791937_2793049 or NZ_CP004372_1_3194951_3193794

3. L-methionine methanethiol-lyase, EC 4.4.1.11
   L-Methionine <=> MTTL + 2-Aminobut-2-enoate  (cytosol)
   Genes: NZ_CP004372_1_2791937_2793049 or NZ_CP004372_1_3194939_3193785 or NZ_CP004372_1_3250881_3252128

4. 2-Aminobut-2-enoate aminohydrolase (spontaneous), EC 4.4.1.1, 4.2.1.15
   H2O + 2-Aminobut-2-enoate => NH3 + 2-Oxobutyrate  (cytosol)
   Genes: NZ_CP004372_1_2791937_2793049 or NZ_CP004372_1_3194951_3193794

Genes: NZ_CP004372_1_2791937_2793049, NZ_CP004372_1_3194939_3193785, NZ_CP004372_1_3250881_3252128, NZ_CP004372_1_3194951_3193794

Subsystem: dimethyl sulfide biosynthesis from methionine